ethanol degradation II in an organism or community that the file does not name
Subsystem of metaCycRxns (SysBioChalmers/RAVEN), a genome-scale metabolic model of an organism or community that the file does not name. It holds 3 reactions.

reaction | equation | compartment | EC | gene rule | PMID
Ethanol:NAD+ oxidoreductase | Ethanol + NAD <-> Acetaldehyde + NADH + H+ | several | 1.1.1.1 | - | -
Acetaldehyde:NAD+ oxidoreductase | Acetaldehyde + NAD + H2O -> Acetate + NADH + 2 H+ | several | 1.2.1.3 | - | -
Acetate:CoA ligase (AMP-forming) | Acetate + ATP + CoA -> Acetyl-CoA + AMP + PPi | several | 6.2.1.1 | - | -